One subsystem of Lactobacillus paracasei subsp. paracasei Lpp221 (Tjmoutinho/Lactobacillus), a genome-scale metabolic model of Lacticaseibacillus paracasei subsp. paracasei Lpp221: 112 reactions and 118 genes.
The model file names no subsystems; reactions are grouped by the subsystem or pathway that their identifiers have in BiGG, VMH, KEGG or MetaCyc, so a group may be only a fragment of its pathway.

- 2 H+ [cytosol] + H2 [cytosol] + Ubiquinone-8 [cytosol] => 2 H+ [extracellular] + Ubiquinol-8 [cytosol]. hydrogenase (ubiquinone-8: 2 protons) (EC 1.18.99.1), encoded by 1256209_._3_._peg_._1191 or 1256209_._3_._peg_._1192 or 1256209_._3_._peg_._1967.
- H2O [cytosol] + ATP [cytosol] + L-methionine R-oxide [extracellular] => ADP [cytosol] + Phosphate [cytosol] + H+ [cytosol] + L-methionine R-oxide [cytosol]. L-methionine R-oxide transport via ABC system, encoded by (1256209_._3_._peg_._2029 or 1256209_._3_._peg_._2358 or 1256209_._3_._peg_._886) and 1256209_._3_._peg_._2027.
- H2O [cytosol] + ATP [cytosol] + Pb [cytosol] => ADP [cytosol] + Phosphate [cytosol] + H+ [cytosol] + Pb [extracellular]. Lead (Pb+2) ABC transporter, encoded by 1256209_._3_._peg_._1446 or 1256209_._3_._peg_._1493 or 1256209_._3_._peg_._2478 or 1256209_._3_._peg_._2920.
- Glycine [extracellular] + H+ [extracellular] <=> Glycine [cytosol] + H+ [cytosol]. glycine transport in/out via proton symport (EC 2.A.3.1.-), encoded by 1256209_._3_._peg_._1005.
- H2O [cytosol] + ATP [cytosol] + L-alanylglycine [extracellular] => ADP [cytosol] + Phosphate [cytosol] + H+ [cytosol] + L-alanylglycine [cytosol]. oligopeptide-transporting ATPase (EC 3.6.3.23, 3.A.1.5.-), encoded by (1256209_._3_._peg_._1723 or 1256209_._3_._peg_._2376 or 1256209_._3_._peg_._2620) or (1256209_._3_._peg_._1726 or 1256209_._3_._peg_._2374 or 1256209_._3_._peg_._2622) or (1256209_._3_._peg_._1724 or 1256209_._3_._peg_._2375 or 1256209_._3_._peg_._2619) or (1256209_._3_._peg_._1068 or 1256209_._3_._peg_._1817 or 1256209_._3_._peg_._2372 or 1256209_._3_._peg_._2623 or 1256209_._3_._peg_._510 or 1256209_._3_._peg_._63).
- H2O [cytosol] + ATP [cytosol] + ala-L-Thr-L [extracellular] => ADP [cytosol] + Phosphate [cytosol] + H+ [cytosol] + ala-L-Thr-L [cytosol]. Dipeptide transport via ABC system (ala-thr) (EC 3.A.1.5.-), encoded by (1256209_._3_._peg_._1723 or 1256209_._3_._peg_._2376 or 1256209_._3_._peg_._2620) or (1256209_._3_._peg_._1726 or 1256209_._3_._peg_._2374 or 1256209_._3_._peg_._2622) or (1256209_._3_._peg_._1724 or 1256209_._3_._peg_._2375 or 1256209_._3_._peg_._2619) or (1256209_._3_._peg_._1068 or 1256209_._3_._peg_._1817 or 1256209_._3_._peg_._2372 or 1256209_._3_._peg_._2623 or 1256209_._3_._peg_._510 or 1256209_._3_._peg_._63).
- H2O [cytosol] + ATP [cytosol] + ala-L-glu-L [extracellular] => ADP [cytosol] + Phosphate [cytosol] + H+ [cytosol] + ala-L-glu-L [cytosol]. Dipeptide transport via ABC system (ala-glu) (EC 3.A.1.5.-), encoded by (1256209_._3_._peg_._1723 or 1256209_._3_._peg_._2376 or 1256209_._3_._peg_._2620) or (1256209_._3_._peg_._1726 or 1256209_._3_._peg_._2374 or 1256209_._3_._peg_._2622) or (1256209_._3_._peg_._1724 or 1256209_._3_._peg_._2375 or 1256209_._3_._peg_._2619) or (1256209_._3_._peg_._1068 or 1256209_._3_._peg_._1817 or 1256209_._3_._peg_._2372 or 1256209_._3_._peg_._2623 or 1256209_._3_._peg_._510 or 1256209_._3_._peg_._63).
- Phosphoenolpyruvate [cytosol] + Salicin [extracellular] <=> Pyruvate [cytosol] + Salicin-6P [cytosol]. salicin transport via PEP:Pyr PTS, encoded by (1256209_._3_._peg_._1541 or 1256209_._3_._peg_._2438 or 1256209_._3_._peg_._2857) and (1256209_._3_._peg_._1541 or 1256209_._3_._peg_._2438 or 1256209_._3_._peg_._2857) and (1256209_._3_._peg_._1541 or 1256209_._3_._peg_._2438 or 1256209_._3_._peg_._2857) and 1256209_._3_._peg_._1084.
- Phosphoenolpyruvate [cytosol] + GLUM [extracellular] <=> Pyruvate [cytosol] + D-Glucosamine phosphate [cytosol]. D-glucosamine transport via PEP:Pyr PTS, encoded by 1256209_._3_._peg_._1084.
- Phosphoenolpyruvate [cytosol] + D-Fructose [extracellular] <=> Pyruvate [cytosol] + D-fructose-1-phosphate [cytosol]. D-fructose transport via PEP:Pyr PTS, encoded by 1256209_._3_._peg_._1084 and 1256209_._3_._peg_._1362 and 1256209_._3_._peg_._1362 and 1256209_._3_._peg_._1362.
- Phosphoenolpyruvate [cytosol] + D-Mannitol [extracellular] <=> Pyruvate [cytosol] + D-mannitol-1-phosphate [cytosol]. mannitol transport via PEP:Pyr PTS, encoded by (1256209_._3_._peg_._1905 or 1256209_._3_._peg_._2977) and (1256209_._3_._peg_._1907 or 1256209_._3_._peg_._2977) and (1256209_._3_._peg_._1907 or 1256209_._3_._peg_._2977) and 1256209_._3_._peg_._1084.
- Phosphoenolpyruvate [cytosol] + Maltose [extracellular] <=> Pyruvate [cytosol] + maltose-6-phosphate [cytosol]. maltose transport via PEP:Pyr PTS, encoded by 1256209_._3_._peg_._1084 and 1256209_._3_._peg_._2309 and 1256209_._3_._peg_._2309.
- Phosphoenolpyruvate [cytosol] + Sucrose [extracellular] <=> Pyruvate [cytosol] + 6-Phosphosucrose [cytosol]. sucrose transport via PEP:Pyr PTS, encoded by 1256209_._3_._peg_._1084 and 1256209_._3_._peg_._2624 and 1256209_._3_._peg_._2624.
- Phosphoenolpyruvate [cytosol] + Dulcose [extracellular] <=> Pyruvate [cytosol] + Galactitol 1-phosphate [cytosol]. Galactitol transport via PEP:Pyr PTS, encoded by (1256209_._3_._peg_._2451 or 1256209_._3_._peg_._596 or 1256209_._3_._peg_._753) and 1256209_._3_._peg_._1084 and 1256209_._3_._peg_._2450 and 1256209_._3_._peg_._2452.
- Phosphoenolpyruvate [cytosol] + N-Acetyl-D-glucosamine [extracellular] <=> Pyruvate [cytosol] + N-Acetyl-D-glucosamine 6-phosphate [cytosol]. N-Acetyl-D-glucosamine transport via PEP:Pyr PTS, encoded by 1256209_._3_._peg_._1084.
- Phosphoenolpyruvate [cytosol] + Ursin [extracellular] <=> Pyruvate [cytosol] + Arbutin-6P [cytosol]. arbutin transport via PEP:Pyr PTS, encoded by (1256209_._3_._peg_._1541 or 1256209_._3_._peg_._2438 or 1256209_._3_._peg_._2857) and (1256209_._3_._peg_._1541 or 1256209_._3_._peg_._2438 or 1256209_._3_._peg_._2857) and (1256209_._3_._peg_._1541 or 1256209_._3_._peg_._2438 or 1256209_._3_._peg_._2857) and 1256209_._3_._peg_._1084.
- Phosphoenolpyruvate [cytosol] + LACT [extracellular] <=> Pyruvate [cytosol] + Lactose-6-phosphate [cytosol]. Lactose transport via PEP:Pyr PTS, encoded by 1256209_._3_._peg_._2768 or 1256209_._3_._peg_._2770 or 1256209_._3_._peg_._2768.
- Phosphoenolpyruvate [cytosol] + Sorbitol [extracellular] <=> Pyruvate [cytosol] + Sorbitol 6-phosphate [cytosol]. D-sorbitol transport via PEP:Pyr PTS, encoded by 1256209_._3_._peg_._1084 and 1256209_._3_._peg_._579 and 1256209_._3_._peg_._581.
- Phosphoenolpyruvate [cytosol] + D-Mannose [extracellular] <=> Pyruvate [cytosol] + D-mannose-6-phosphate [cytosol]. D-mannose transport via PEP:Pyr PTS, encoded by 1256209_._3_._peg_._95 or ((1256209_._3_._peg_._880 or 1256209_._3_._peg_._97) and 1256209_._3_._peg_._1084 and 1256209_._3_._peg_._96 and 1256209_._3_._peg_._97).
- D-Glucose [extracellular] + Phosphoenolpyruvate [cytosol] <=> Pyruvate [cytosol] + D-glucose-6-phosphate [cytosol]. D-glucose transport via PEP:Pyr PTS, encoded by (1256209_._3_._peg_._2880 and 1256209_._3_._peg_._2880 and 1256209_._3_._peg_._2882) or (1256209_._3_._peg_._1084 and 1256209_._3_._peg_._2880 and 1256209_._3_._peg_._2880 and 1256209_._3_._peg_._2882) or (1256209_._3_._peg_._2309 and 1256209_._3_._peg_._2309).
- Phosphoenolpyruvate [cytosol] + TRHL [extracellular] <=> Pyruvate [cytosol] + Trehalose 6-phosphate [cytosol]. trehalose transport via PEP:Pyr PTS, encoded by 1256209_._3_._peg_._1084 and 1256209_._3_._peg_._904 and 1256209_._3_._peg_._904.
- Phosphoenolpyruvate [cytosol] + CELB [extracellular] <=> Pyruvate [cytosol] + cellobiose 6-phoshate [cytosol]. cellobiose transport via PEP:Pyr PTS, encoded by ((1256209_._3_._peg_._1102 or 1256209_._3_._peg_._1511 or 1256209_._3_._peg_._749 or 1256209_._3_._peg_._83) and (1256209_._3_._peg_._1104 or 1256209_._3_._peg_._1506 or 1256209_._3_._peg_._743 or 1256209_._3_._peg_._86)) or (1256209_._3_._peg_._1105 or 1256209_._3_._peg_._631 or 1256209_._3_._peg_._744 or 1256209_._3_._peg_._85).
- H2O [cytosol] + ATP [cytosol] + Cd2+ [cytosol] => ADP [cytosol] + Phosphate [cytosol] + H+ [cytosol] + Cd2+ [extracellular]. Cadmium-translocating P-type ATPase (EC 3.6.3.3, 3.6.3.46, 3.A.3.-.-), encoded by 1256209_._3_._peg_._1446 or 1256209_._3_._peg_._1493 or 1256209_._3_._peg_._2478 or 1256209_._3_._peg_._2920.
- H2O [cytosol] + ATP [cytosol] + Glycerol-3-phosphate [extracellular] => ADP [cytosol] + Phosphate [cytosol] + H+ [cytosol] + Glycerol-3-phosphate [cytosol]. ATP phosphohydrolase (glycerol-3-phosphate-importing) (EC 3.6.3.20, 7.6.2.j), encoded by 1256209_._3_._peg_._25 or 1256209_._3_._peg_._23 or 1256209_._3_._peg_._24.
- H2O [cytosol] => H2O [extracellular]. H2Ot5, no gene assigned.
- H2O [cytosol] + ATP [cytosol] + Cys-Gly [extracellular] => ADP [cytosol] + Phosphate [cytosol] + H+ [cytosol] + Cys-Gly [cytosol]. oligopeptide-transporting ATPase (EC 3.6.3.23, 3.A.1.5.-), encoded by (1256209_._3_._peg_._1723 or 1256209_._3_._peg_._2376 or 1256209_._3_._peg_._2620) or (1256209_._3_._peg_._1726 or 1256209_._3_._peg_._2374 or 1256209_._3_._peg_._2622) or (1256209_._3_._peg_._1724 or 1256209_._3_._peg_._2375 or 1256209_._3_._peg_._2619) or (1256209_._3_._peg_._1068 or 1256209_._3_._peg_._1817 or 1256209_._3_._peg_._2372 or 1256209_._3_._peg_._2623 or 1256209_._3_._peg_._510 or 1256209_._3_._peg_._63).
- H+ [extracellular] + GLCN [extracellular] <=> H+ [cytosol] + GLCN [cytosol]. D-gluconate transport via proton symport, reversible, encoded by 1256209_._3_._peg_._1993.
- NH3 [extracellular] <=> NH3 [cytosol]. Ammonia transport via diffusion, encoded by 1256209_._3_._peg_._1471.
- H2O [cytosol] + ATP [cytosol] + hexanesulfonate [extracellular] => ADP [cytosol] + Phosphate [cytosol] + H+ [cytosol] + hexanesulfonate [cytosol]. hexanesulfonate transport via ABC system, encoded by 1256209_._3_._peg_._786.
- H2O [cytosol] + ATP [cytosol] + Fe2+ [extracellular] => ADP [cytosol] + Phosphate [cytosol] + H+ [cytosol] + Fe2+ [cytosol]. iron (II) transport via ABC system, encoded by 1256209_._3_._peg_._1135.
- H2O [cytosol] + ATP [cytosol] + Gly-Met [extracellular] => ADP [cytosol] + Phosphate [cytosol] + H+ [cytosol] + Gly-Met [cytosol]. oligopeptide-transporting ATPase (EC 3.6.3.23, 3.A.1.5.-), encoded by (1256209_._3_._peg_._1723 or 1256209_._3_._peg_._2376 or 1256209_._3_._peg_._2620) or (1256209_._3_._peg_._1726 or 1256209_._3_._peg_._2374 or 1256209_._3_._peg_._2622) or (1256209_._3_._peg_._1724 or 1256209_._3_._peg_._2375 or 1256209_._3_._peg_._2619) or (1256209_._3_._peg_._1068 or 1256209_._3_._peg_._1817 or 1256209_._3_._peg_._2372 or 1256209_._3_._peg_._2623 or 1256209_._3_._peg_._510 or 1256209_._3_._peg_._63).
- H2O [cytosol] + ATP [cytosol] + Phosphate [extracellular] <=> ADP [cytosol] + 2 Phosphate [cytosol] + H+ [cytosol]. phosphate-transporting ATPase (EC 3.6.3.27, 3.A.1.7.-, 7.3.2.1), encoded by (1256209_._3_._peg_._655 or 1256209_._3_._peg_._656) and (1256209_._3_._peg_._659 or 1256209_._3_._peg_._693) and 1256209_._3_._peg_._657 and 1256209_._3_._peg_._658.
- H2O [cytosol] + ATP [cytosol] + L-Methionine [extracellular] => ADP [cytosol] + Phosphate [cytosol] + L-Methionine [cytosol] + H+ [cytosol]. nonpolar-amino-acid-transporting ATPase (EC 3.6.3.22), encoded by (1256209_._3_._peg_._2029 or 1256209_._3_._peg_._2358 or 1256209_._3_._peg_._886) and 1256209_._3_._peg_._2027.
- 0.5 O2 [cytosol] + 2.5 H+ [cytosol] + Ubiquinol-8 [cytosol] => H2O [cytosol] + 2.5 H+ [extracellular] + Ubiquinone-8 [cytosol]. cytochrome oxidase bo3 (ubiquinol-8: 2.5 protons), encoded by (1256209_._3_._peg_._1191 or 1256209_._3_._peg_._1192 or 1256209_._3_._peg_._1967) and (1256209_._3_._peg_._1191 or 1256209_._3_._peg_._1192 or 1256209_._3_._peg_._1968).
- H2O [cytosol] + ATP [cytosol] + Choline sulfate [extracellular] => ADP [cytosol] + Phosphate [cytosol] + H+ [cytosol] + Choline sulfate [cytosol]. Choline ABC transport, encoded by 1256209_._3_._peg_._1496.
- H2O [cytosol] + ATP [cytosol] + Zn2+ [extracellular] => ADP [cytosol] + Phosphate [cytosol] + Zn2+ [cytosol] + H+ [cytosol]. zinc transport via ABC system (EC 3.A.1.15.-, 7.2.2.s), encoded by 1256209_._3_._peg_._1991.
- H2O [cytosol] + ATP [cytosol] + Choline [extracellular] => ADP [cytosol] + Phosphate [cytosol] + H+ [cytosol] + Choline [cytosol]. choline transport via ABC system, encoded by 1256209_._3_._peg_._1496.
- H2O [cytosol] + ATP [cytosol] + ala-L-asp-L [extracellular] => ADP [cytosol] + Phosphate [cytosol] + H+ [cytosol] + ala-L-asp-L [cytosol]. oligopeptide-transporting ATPase (EC 3.6.3.23, 3.A.1.5.-), encoded by (1256209_._3_._peg_._1723 or 1256209_._3_._peg_._2376 or 1256209_._3_._peg_._2620) or (1256209_._3_._peg_._1726 or 1256209_._3_._peg_._2374 or 1256209_._3_._peg_._2622) or (1256209_._3_._peg_._1724 or 1256209_._3_._peg_._2375 or 1256209_._3_._peg_._2619) or (1256209_._3_._peg_._1068 or 1256209_._3_._peg_._1817 or 1256209_._3_._peg_._2372 or 1256209_._3_._peg_._2623 or 1256209_._3_._peg_._510 or 1256209_._3_._peg_._63).
- H+ [extracellular] + Melibiose [extracellular] <=> H+ [cytosol] + Melibiose [cytosol]. melibiose transport in via symport, encoded by 1256209_._3_._peg_._1130.
- H2O [cytosol] + ATP [cytosol] + ethanesulfonate [extracellular] => ADP [cytosol] + Phosphate [cytosol] + H+ [cytosol] + ethanesulfonate [cytosol]. ethanesulfonate transport via ABC system, encoded by 1256209_._3_._peg_._786.
- H2O [cytosol] + ATP [cytosol] + Taurine [extracellular] => ADP [cytosol] + Phosphate [cytosol] + H+ [cytosol] + Taurine [cytosol]. ATP phosphohydrolase (taurine-importing) (EC 3.6.3.36, 3.A.1.17.-), encoded by 1256209_._3_._peg_._786 or 1256209_._3_._peg_._1286.
- H+ [extracellular] + 2-keto-3-deoxygluconate [extracellular] <=> H+ [cytosol] + 2-keto-3-deoxygluconate [cytosol]. 2-dehydro-3-deoxy-D-gluconate transport via proton symport, reversible, encoded by 1256209_._3_._peg_._557.
- H2O [cytosol] + ATP [cytosol] + Gly-Phe [extracellular] => ADP [cytosol] + Phosphate [cytosol] + H+ [cytosol] + Gly-Phe [cytosol]. Gly-Phe ABC transporters (EC 3.A.1.5.-), encoded by (1256209_._3_._peg_._1723 or 1256209_._3_._peg_._2376 or 1256209_._3_._peg_._2620) or (1256209_._3_._peg_._1726 or 1256209_._3_._peg_._2374 or 1256209_._3_._peg_._2622) or (1256209_._3_._peg_._1724 or 1256209_._3_._peg_._2375 or 1256209_._3_._peg_._2619) or (1256209_._3_._peg_._1068 or 1256209_._3_._peg_._1817 or 1256209_._3_._peg_._2372 or 1256209_._3_._peg_._2623 or 1256209_._3_._peg_._510 or 1256209_._3_._peg_._63).
- H+ [extracellular] + D-Serine [extracellular] <=> H+ [cytosol] + D-Serine [cytosol]. D-serine transport via proton symport (EC 2.A.3.1.-), encoded by 1256209_._3_._peg_._1005.
- L-Serine [extracellular] + H+ [extracellular] <=> L-Serine [cytosol] + H+ [cytosol]. SERt2 (EC 2.A.42.-.-), encoded by 1256209_._3_._peg_._1005.
- H+ [extracellular] + Xylose [extracellular] <=> H+ [cytosol] + Xylose [cytosol]. D-xylose transport in via proton symport, encoded by 1256209_._3_._peg_._3043.
- H2O [cytosol] + ATP [cytosol] + D-Methionine [extracellular] => ADP [cytosol] + Phosphate [cytosol] + H+ [cytosol] + D-Methionine [cytosol]. D-methionine transport via ABC system (EC 7.4.2.j), encoded by (1256209_._3_._peg_._2029 or 1256209_._3_._peg_._2358 or 1256209_._3_._peg_._886) and 1256209_._3_._peg_._2027.
- H2O [cytosol] + ATP [cytosol] + Butyro-betaine [extracellular] => ADP [cytosol] + Phosphate [cytosol] + H+ [cytosol] + Butyro-betaine [cytosol]. Butyro-betaine ABC transport, encoded by (1256209_._3_._peg_._2999 or 1256209_._3_._peg_._486) and (1256209_._3_._peg_._3000 or 1256209_._3_._peg_._484) and (1256209_._3_._peg_._3000 or 1256209_._3_._peg_._485).
- H2O [cytosol] + ATP [cytosol] + Gly-Cys [extracellular] => ADP [cytosol] + Phosphate [cytosol] + H+ [cytosol] + Gly-Cys [cytosol]. Gly-Cys ABC transporters (EC 3.A.1.5.-), encoded by (1256209_._3_._peg_._1723 or 1256209_._3_._peg_._2376 or 1256209_._3_._peg_._2620) or (1256209_._3_._peg_._1726 or 1256209_._3_._peg_._2374 or 1256209_._3_._peg_._2622) or (1256209_._3_._peg_._1724 or 1256209_._3_._peg_._2375 or 1256209_._3_._peg_._2619) or (1256209_._3_._peg_._1068 or 1256209_._3_._peg_._1817 or 1256209_._3_._peg_._2372 or 1256209_._3_._peg_._2623 or 1256209_._3_._peg_._510 or 1256209_._3_._peg_._63).
- H+ [extracellular] + XAN [extracellular] <=> H+ [cytosol] + XAN [cytosol]. Xanthine ion-coupled transport (EC 2.A.40.-.-), encoded by 1256209_._3_._peg_._934.
- H2O [cytosol] + ATP [cytosol] + Gly-Gln [extracellular] => ADP [cytosol] + Phosphate [cytosol] + H+ [cytosol] + Gly-Gln [cytosol]. oligopeptide-transporting ATPase (EC 3.6.3.23, 3.A.1.5.-), encoded by (1256209_._3_._peg_._1723 or 1256209_._3_._peg_._2376 or 1256209_._3_._peg_._2620) or (1256209_._3_._peg_._1726 or 1256209_._3_._peg_._2374 or 1256209_._3_._peg_._2622) or (1256209_._3_._peg_._1724 or 1256209_._3_._peg_._2375 or 1256209_._3_._peg_._2619) or (1256209_._3_._peg_._1068 or 1256209_._3_._peg_._1817 or 1256209_._3_._peg_._2372 or 1256209_._3_._peg_._2623 or 1256209_._3_._peg_._510 or 1256209_._3_._peg_._63).
- H+ [extracellular] + Riboflavin [extracellular] <=> H+ [cytosol] + Riboflavin [cytosol]. riboflavin transport in via proton symport, encoded by 1256209_._3_._peg_._2171.
- H2O [cytosol] + ATP [cytosol] + Amylotriose [extracellular] => ADP [cytosol] + Phosphate [cytosol] + H+ [cytosol] + Amylotriose [cytosol]. ATP phosphohydrolase (disaccharide-importing) (EC 3.6.3.18), encoded by 1256209_._3_._peg_._2331.
- H+ [extracellular] + D-Alanine [extracellular] <=> H+ [cytosol] + D-Alanine [cytosol]. D-alanine transport via proton symport (EC 2.A.3.1.-), encoded by 1256209_._3_._peg_._1005 or 1256209_._3_._peg_._1005.
- H2O [cytosol] + ATP [cytosol] + Thyminose [extracellular] => ADP [cytosol] + Phosphate [cytosol] + H+ [cytosol] + Thyminose [cytosol]. monosaccharide-transporting ATPase (EC 3.6.3.17), encoded by 1256209_._3_._peg_._1757 and 1256209_._3_._peg_._1758 and 1256209_._3_._peg_._1759.
- H2O [cytosol] + ATP [cytosol] + Maltose [extracellular] => ADP [cytosol] + Phosphate [cytosol] + H+ [cytosol] + Maltose [cytosol]. Maltose-ABC transport (EC 3.6.3.18, 3.6.3.19, 3.A.1.1.-), encoded by 1256209_._3_._peg_._2331.
- H2O [cytosol] + ATP [cytosol] + Isethionate [extracellular] => ADP [cytosol] + Phosphate [cytosol] + H+ [cytosol] + Isethionate [cytosol]. Isethionate transport via ABC system, encoded by 1256209_._3_._peg_._786.
- H2O [cytosol] + ATP [cytosol] + butanesulfonate [extracellular] => ADP [cytosol] + Phosphate [cytosol] + H+ [cytosol] + butanesulfonate [cytosol]. butanesulfonate transport via ABC system, encoded by 1256209_._3_._peg_._786.
- L-Lysine [extracellular] + H+ [extracellular] <=> L-Lysine [cytosol] + H+ [cytosol]. L-lysine reversible transport via proton symport, encoded by 1256209_._3_._peg_._2990.
- H2O [cytosol] + ATP [cytosol] + BET [extracellular] => ADP [cytosol] + Phosphate [cytosol] + H+ [cytosol] + BET [cytosol]. Glycine betaine transport via ABC system (EC 3.A.1.12.-), encoded by ((1256209_._3_._peg_._2999 or 1256209_._3_._peg_._486) and (1256209_._3_._peg_._3000 or 1256209_._3_._peg_._484) and (1256209_._3_._peg_._3000 or 1256209_._3_._peg_._485)) or (1256209_._3_._peg_._2999 or 1256209_._3_._peg_._486).
- H2O [cytosol] + ATP [cytosol] + Gly-Tyr [extracellular] => ADP [cytosol] + Phosphate [cytosol] + H+ [cytosol] + Gly-Tyr [cytosol]. Gly-Try ABC transporters (EC 3.A.1.5.-), encoded by (1256209_._3_._peg_._1723 or 1256209_._3_._peg_._2376 or 1256209_._3_._peg_._2620) or (1256209_._3_._peg_._1726 or 1256209_._3_._peg_._2374 or 1256209_._3_._peg_._2622) or (1256209_._3_._peg_._1724 or 1256209_._3_._peg_._2375 or 1256209_._3_._peg_._2619) or (1256209_._3_._peg_._1068 or 1256209_._3_._peg_._1817 or 1256209_._3_._peg_._2372 or 1256209_._3_._peg_._2623 or 1256209_._3_._peg_._510 or 1256209_._3_._peg_._63).
- H2O [cytosol] + ATP [cytosol] + fe3 [extracellular] => ADP [cytosol] + Phosphate [cytosol] + H+ [cytosol] + fe3 [cytosol]. ATP phosphohydrolase (ferric-ion-transporting) (EC 3.6.3.30, 7.2.2.e), no gene assigned.
- H+ [cytosol] + Na+ [extracellular] <=> H+ [extracellular] + Na+ [cytosol]. Proton sodium antiport, encoded by 1256209_._3_._peg_._163 or 1256209_._3_._peg_._1461 or 1256209_._3_._peg_._1461.
- Mn2+ [extracellular] + H+ [extracellular] => Mn2+ [cytosol] + H+ [cytosol]. manganese transport in via proton symport (EC 2.A.55.-.-), encoded by 1256209_._3_._peg_._1876 or 1256209_._3_._peg_._2463 or 1256209_._3_._peg_._2962.
- Co2+ [cytosol] <=> Co2+ [extracellular]. cobalt transport in/out via permease (no H+), encoded by 1256209_._3_._peg_._148 or 1256209_._3_._peg_._2465 or 1256209_._3_._peg_._2746 or 1256209_._3_._peg_._683.
- H2O [cytosol] + ATP [cytosol] + ARSENOBETAINE [extracellular] => ADP [cytosol] + Phosphate [cytosol] + H+ [cytosol] + ARSENOBETAINE [cytosol]. arsenobetaine transport in via ABC system, encoded by (1256209_._3_._peg_._2999 or 1256209_._3_._peg_._486) and (1256209_._3_._peg_._3000 or 1256209_._3_._peg_._484) and (1256209_._3_._peg_._3000 or 1256209_._3_._peg_._485).
- H2O [cytosol] + ATP [cytosol] + L-Methionine S-oxide [extracellular] => ADP [cytosol] + Phosphate [cytosol] + H+ [cytosol] + L-Methionine S-oxide [cytosol]. L-methionine S-oxide transport via ABC system, encoded by (1256209_._3_._peg_._2029 or 1256209_._3_._peg_._2358 or 1256209_._3_._peg_._886) and 1256209_._3_._peg_._2027.
- H2O [cytosol] + ATP [cytosol] + Hg2+ [cytosol] => ADP [cytosol] + Phosphate [cytosol] + H+ [cytosol] + Hg2+ [extracellular]. Mercury (Hg+2) ABC transporter, encoded by 1256209_._3_._peg_._1446 or 1256209_._3_._peg_._1493 or 1256209_._3_._peg_._2478 or 1256209_._3_._peg_._2920.
- H2O [cytosol] + ATP [cytosol] + Ala-Leu [extracellular] => ADP [cytosol] + Phosphate [cytosol] + H+ [cytosol] + Ala-Leu [cytosol]. oligopeptide-transporting ATPase (EC 3.6.3.23, 3.A.1.5.-), encoded by (1256209_._3_._peg_._1723 or 1256209_._3_._peg_._2376 or 1256209_._3_._peg_._2620) or (1256209_._3_._peg_._1726 or 1256209_._3_._peg_._2374 or 1256209_._3_._peg_._2622) or (1256209_._3_._peg_._1724 or 1256209_._3_._peg_._2375 or 1256209_._3_._peg_._2619) or (1256209_._3_._peg_._1068 or 1256209_._3_._peg_._1817 or 1256209_._3_._peg_._2372 or 1256209_._3_._peg_._2623 or 1256209_._3_._peg_._510 or 1256209_._3_._peg_._63).
- H2O [cytosol] + ATP [cytosol] + L-Cysteate [extracellular] => ADP [cytosol] + Phosphate [cytosol] + H+ [cytosol] + L-Cysteate [cytosol]. cysteate transport via ABC system, encoded by 1256209_._3_._peg_._786.
- H2O [cytosol] + ATP [cytosol] + gly-asp-L [extracellular] => ADP [cytosol] + Phosphate [cytosol] + H+ [cytosol] + gly-asp-L [cytosol]. oligopeptide-transporting ATPase (EC 3.6.3.23), encoded by (1256209_._3_._peg_._1723 or 1256209_._3_._peg_._2376 or 1256209_._3_._peg_._2620) or (1256209_._3_._peg_._1726 or 1256209_._3_._peg_._2374 or 1256209_._3_._peg_._2622) or (1256209_._3_._peg_._1724 or 1256209_._3_._peg_._2375 or 1256209_._3_._peg_._2619) or (1256209_._3_._peg_._1068 or 1256209_._3_._peg_._1817 or 1256209_._3_._peg_._2372 or 1256209_._3_._peg_._2623 or 1256209_._3_._peg_._510 or 1256209_._3_._peg_._63).
- H2O [cytosol] + ATP [cytosol] + MOPS [extracellular] => ADP [cytosol] + Phosphate [cytosol] + H+ [cytosol] + MOPS [cytosol]. MOPS transport via ABC system, encoded by 1256209_._3_._peg_._786.
- 0.5 O2 [cytosol] + 2 H+ [cytosol] + Menaquinol 8 [cytosol] => H2O [cytosol] + 2 H+ [extracellular] + Menaquinone 8 [cytosol]. cytochrome oxidase bd (menaquinol-8: 2 protons), encoded by (1256209_._3_._peg_._1191 or 1256209_._3_._peg_._1192 or 1256209_._3_._peg_._1967) or (1256209_._3_._peg_._1191 or 1256209_._3_._peg_._1192 or 1256209_._3_._peg_._1968).
- H2O [cytosol] + ATP [cytosol] + crotonobetaine [extracellular] => ADP [cytosol] + Phosphate [cytosol] + H+ [cytosol] + crotonobetaine [cytosol]. Crotono-betaine ABC transport, encoded by (1256209_._3_._peg_._2999 or 1256209_._3_._peg_._486) and (1256209_._3_._peg_._3000 or 1256209_._3_._peg_._484) and (1256209_._3_._peg_._3000 or 1256209_._3_._peg_._485).
- H2O [cytosol] + ATP [cytosol] + Sulfoacetate [extracellular] => ADP [cytosol] + Phosphate [cytosol] + H+ [cytosol] + Sulfoacetate [cytosol]. sulfoacetate transport via ABC system, encoded by 1256209_._3_._peg_._786.
- H2O [cytosol] + ATP [cytosol] + gly-pro-L [extracellular] => ADP [cytosol] + Phosphate [cytosol] + H+ [cytosol] + gly-pro-L [cytosol]. Dipeptide transport via ABC system (gly-pro-L) (EC 3.A.1.5.-), encoded by (1256209_._3_._peg_._1723 or 1256209_._3_._peg_._2376 or 1256209_._3_._peg_._2620) or (1256209_._3_._peg_._1726 or 1256209_._3_._peg_._2374 or 1256209_._3_._peg_._2622) or (1256209_._3_._peg_._1724 or 1256209_._3_._peg_._2375 or 1256209_._3_._peg_._2619) or (1256209_._3_._peg_._1068 or 1256209_._3_._peg_._1817 or 1256209_._3_._peg_._2372 or 1256209_._3_._peg_._2623 or 1256209_._3_._peg_._510 or 1256209_._3_._peg_._63).
- H2O [cytosol] + ATP [cytosol] + Maltohexaose [extracellular] => ADP [cytosol] + Phosphate [cytosol] + H+ [cytosol] + Maltohexaose [cytosol]. maltohexaose transport via ABC system, encoded by 1256209_._3_._peg_._2331.
- H2O [cytosol] + ATP [cytosol] + Gly-Leu [extracellular] => ADP [cytosol] + Phosphate [cytosol] + H+ [cytosol] + Gly-Leu [cytosol]. Gly-Leu ABC transporters (EC 3.A.1.5.-), encoded by (1256209_._3_._peg_._1723 or 1256209_._3_._peg_._2376 or 1256209_._3_._peg_._2620) or (1256209_._3_._peg_._1726 or 1256209_._3_._peg_._2374 or 1256209_._3_._peg_._2622) or (1256209_._3_._peg_._1724 or 1256209_._3_._peg_._2375 or 1256209_._3_._peg_._2619) or (1256209_._3_._peg_._1068 or 1256209_._3_._peg_._1817 or 1256209_._3_._peg_._2372 or 1256209_._3_._peg_._2623 or 1256209_._3_._peg_._510 or 1256209_._3_._peg_._63).
- H2O [cytosol] + ATP [cytosol] + Mn2+ [extracellular] => ADP [cytosol] + Phosphate [cytosol] + Mn2+ [cytosol] + H+ [cytosol]. ABC-type manganese permease complex (EC 3.6.3.35, 3.A.1.15.-, 7.2.2.c), encoded by 1256209_._3_._peg_._1322 and 1256209_._3_._peg_._1323 and 1256209_._3_._peg_._1324.
- O2 [extracellular] <=> O2 [cytosol]. O2 transport via diffusion, no gene assigned.
- H2O [cytosol] + ATP [cytosol] + gly-glu-L [extracellular] => ADP [cytosol] + Phosphate [cytosol] + H+ [cytosol] + gly-glu-L [cytosol]. Dipeptide transport via ABC system (gly-glu), encoded by (1256209_._3_._peg_._1723 or 1256209_._3_._peg_._2376 or 1256209_._3_._peg_._2620) or (1256209_._3_._peg_._1726 or 1256209_._3_._peg_._2374 or 1256209_._3_._peg_._2622) or (1256209_._3_._peg_._1724 or 1256209_._3_._peg_._2375 or 1256209_._3_._peg_._2619) or (1256209_._3_._peg_._1068 or 1256209_._3_._peg_._1817 or 1256209_._3_._peg_._2372 or 1256209_._3_._peg_._2623 or 1256209_._3_._peg_._510 or 1256209_._3_._peg_._63).
- H2O [cytosol] + ATP [cytosol] + methanesulfonate [extracellular] => ADP [cytosol] + Phosphate [cytosol] + H+ [cytosol] + methanesulfonate [cytosol]. methanesulfonate transport via ABC system, encoded by 1256209_._3_._peg_._786.
- H2O [cytosol] + ATP [cytosol] + Ala-Gln [extracellular] => ADP [cytosol] + Phosphate [cytosol] + H+ [cytosol] + Ala-Gln [cytosol]. oligopeptide-transporting ATPase (EC 3.6.3.23, 3.A.1.5.-), encoded by (1256209_._3_._peg_._1723 or 1256209_._3_._peg_._2376 or 1256209_._3_._peg_._2620) or (1256209_._3_._peg_._1726 or 1256209_._3_._peg_._2374 or 1256209_._3_._peg_._2622) or (1256209_._3_._peg_._1724 or 1256209_._3_._peg_._2375 or 1256209_._3_._peg_._2619) or (1256209_._3_._peg_._1068 or 1256209_._3_._peg_._1817 or 1256209_._3_._peg_._2372 or 1256209_._3_._peg_._2623 or 1256209_._3_._peg_._510 or 1256209_._3_._peg_._63).
- H+ [extracellular] + Uracil [extracellular] <=> H+ [cytosol] + Uracil [cytosol]. Uracil permease (EC 2.A.40.-.-), encoded by 1256209_._3_._peg_._2846.
- H2O [cytosol] + ATP [cytosol] + L-Glutamine [extracellular] => ADP [cytosol] + Phosphate [cytosol] + L-Glutamine [cytosol] + H+ [cytosol]. ATP phosphohydrolase (polar-amino-acid-importing) (EC 3.6.3.21, 7.4.2.1), encoded by 1256209_._3_._peg_._116 or 1256209_._3_._peg_._1784 or 1256209_._3_._peg_._1785.
- H2O [cytosol] + ATP [cytosol] + met-L-ala-L [extracellular] => ADP [cytosol] + Phosphate [cytosol] + H+ [cytosol] + met-L-ala-L [cytosol]. Dipeptide transport via ABC system (met-ala) (EC 3.A.1.5.-), encoded by (1256209_._3_._peg_._1723 or 1256209_._3_._peg_._2376 or 1256209_._3_._peg_._2620) or (1256209_._3_._peg_._1726 or 1256209_._3_._peg_._2374 or 1256209_._3_._peg_._2622) or (1256209_._3_._peg_._1724 or 1256209_._3_._peg_._2375 or 1256209_._3_._peg_._2619) or (1256209_._3_._peg_._1068 or 1256209_._3_._peg_._1817 or 1256209_._3_._peg_._2372 or 1256209_._3_._peg_._2623 or 1256209_._3_._peg_._510 or 1256209_._3_._peg_._63).
- H2O [cytosol] + ATP [cytosol] + gly-asn-L [extracellular] => ADP [cytosol] + Phosphate [cytosol] + H+ [cytosol] + gly-asn-L [cytosol]. Dipeptide transport via ABC system (gly-asn) (EC 3.A.1.5.-), encoded by (1256209_._3_._peg_._1723 or 1256209_._3_._peg_._2376 or 1256209_._3_._peg_._2620) or (1256209_._3_._peg_._1726 or 1256209_._3_._peg_._2374 or 1256209_._3_._peg_._2622) or (1256209_._3_._peg_._1724 or 1256209_._3_._peg_._2375 or 1256209_._3_._peg_._2619) or (1256209_._3_._peg_._1068 or 1256209_._3_._peg_._1817 or 1256209_._3_._peg_._2372 or 1256209_._3_._peg_._2623 or 1256209_._3_._peg_._510 or 1256209_._3_._peg_._63).
- K+ [extracellular] <=> K+ [cytosol]. Potassium uptake (EC 1.A.1.-.-), encoded by 1256209_._3_._peg_._212.
- H2O [cytosol] + ATP [cytosol] + Ala-His [extracellular] => ADP [cytosol] + Phosphate [cytosol] + H+ [cytosol] + Ala-His [cytosol]. oligopeptide-transporting ATPase (EC 3.6.3.23, 3.A.1.5.-), encoded by (1256209_._3_._peg_._1723 or 1256209_._3_._peg_._2376 or 1256209_._3_._peg_._2620) or (1256209_._3_._peg_._1726 or 1256209_._3_._peg_._2374 or 1256209_._3_._peg_._2622) or (1256209_._3_._peg_._1724 or 1256209_._3_._peg_._2375 or 1256209_._3_._peg_._2619) or (1256209_._3_._peg_._1068 or 1256209_._3_._peg_._1817 or 1256209_._3_._peg_._2372 or 1256209_._3_._peg_._2623 or 1256209_._3_._peg_._510 or 1256209_._3_._peg_._63).
- H2O [cytosol] + ATP [cytosol] + Thiamin [extracellular] => ADP [cytosol] + Phosphate [cytosol] + H+ [cytosol] + Thiamin [cytosol]. thiamine transport via ABC system (EC 7.6.2.p), encoded by 1256209_._3_._peg_._1769 and 1256209_._3_._peg_._1770.
- H+ [extracellular] + L-Inositol [extracellular] <=> H+ [cytosol] + L-Inositol [cytosol]. Myo-inositol transporter 1, encoded by 1256209_._3_._peg_._1083 or 1256209_._3_._peg_._1151.
- CO2 [extracellular] <=> CO2 [cytosol]. CO2 transporter via diffusion, no gene assigned.
- H+ [extracellular] + ocdca [extracellular] => H+ [cytosol] + ocdca [cytosol]. Octadecanoate transport via proton symport, no gene assigned.
- Sulfate [extracellular] + H+ [extracellular] => Sulfate [cytosol] + H+ [cytosol]. sulfate transport in via proton symport (EC 2.A.53.-.-), no gene assigned.
- PAN [extracellular] + Na+ [extracellular] => PAN [cytosol] + Na+ [cytosol]. Pantothenate sodium symporter, no gene assigned.
- Ca2+ [extracellular] + H+ [cytosol] => Ca2+ [cytosol] + H+ [extracellular]. calcium transport in/out via proton antiporter (EC 2.A.19.-.-), no gene assigned.
- H+ [extracellular] + L-Valine [extracellular] => H+ [cytosol] + L-Valine [cytosol]. L-valine transport in via proton symport, no gene assigned.
- L-Arginine [extracellular] + H+ [extracellular] => L-Arginine [cytosol] + H+ [cytosol]. ARGt2, no gene assigned.
- H2O [cytosol] + ATP [cytosol] + Spermidine [extracellular] => ADP [cytosol] + Phosphate [cytosol] + H+ [cytosol] + Spermidine [cytosol]. spermidine transport via ABC system (EC 3.6.3.31), no gene assigned.
- H2O [cytosol] + ATP [cytosol] + Heme [extracellular] => ADP [cytosol] + Phosphate [cytosol] + Heme [cytosol] + H+ [cytosol]. Heme transport via ABC system, no gene assigned.
- Cl- [extracellular] => Cl- [cytosol]. chlorideion transport out via diffusion, no gene assigned.
- H+ [extracellular] + L-Isoleucine [extracellular] => H+ [cytosol] + L-Isoleucine [cytosol]. Branched chain amino acid:H+ symporter (Isoleucine), no gene assigned.
- H+ [extracellular] + Folate [extracellular] => H+ [cytosol] + Folate [cytosol]. folate transport via proton simport, no gene assigned.
- Menaquinone 7 [extracellular] => Menaquinone 7 [cytosol]. Menaquinone transport, no gene assigned.
- Nicotinamide ribonucleotide [extracellular] => Nicotinamide ribonucleotide [cytosol]. NMN permease, no gene assigned.
- L-Tryptophan [extracellular] + H+ [extracellular] => L-Tryptophan [cytosol] + H+ [cytosol]. L-tryptophan transport in via proton symport (EC 2.A.3.1.-), no gene assigned.
- H2O [cytosol] + ATP [cytosol] + Cu2+ [extracellular] => ADP [cytosol] + Phosphate [cytosol] + Cu2+ [cytosol] + H+ [cytosol]. Copper transport via ABC system, encoded by 1256209_._3_._peg_._1446 or 1256209_._3_._peg_._1493 or 1256209_._3_._peg_._2478 or 1256209_._3_._peg_._2920.
- H2O [cytosol] + ATP [cytosol] + Cu2+ [cytosol] => ADP [cytosol] + Phosphate [cytosol] + Cu2+ [extracellular] + H+ [cytosol]. Copper-transporting ATPase (EC 3.6.3.-, 3.6.3.4, 3.A.3.-.-), encoded by 1256209_._3_._peg_._1446 or 1256209_._3_._peg_._1493 or 1256209_._3_._peg_._2478 or 1256209_._3_._peg_._2920.
- H2O [cytosol] + ATP [cytosol] + Mg [extracellular] => ADP [cytosol] + Phosphate [cytosol] + H+ [cytosol] + Mg [cytosol]. Mg2+-importing ATPase (EC 3.6.3.2, 7.2.2.m), no gene assigned.
- Mg [cytosol] <=> Mg [extracellular]. magnesium transport in/out via permease (no H+) (EC 1.A.35.-.-), encoded by 1256209_._3_._peg_._148 or 1256209_._3_._peg_._2465 or 1256209_._3_._peg_._2746 or 1256209_._3_._peg_._683.
- H2O [cytosol] + ATP [cytosol] + D-Ribose [extracellular] => ADP [cytosol] + Phosphate [cytosol] + H+ [cytosol] + D-Ribose [cytosol]. monosaccharide-transporting ATPase (EC 3.6.3.17), encoded by 1256209_._3_._peg_._1757 and 1256209_._3_._peg_._1758 and 1256209_._3_._peg_._1759.
- H2O [cytosol] + ATP [cytosol] + D-Ribose [cytosol] => ADP [cytosol] + Phosphate [cytosol] + H+ [cytosol] + D-Ribose [extracellular]. D-ribose transport out via ABC system (EC 3.A.1.2.-), encoded by 1256209_._3_._peg_._1757 and 1256209_._3_._peg_._1758 and 1256209_._3_._peg_._1759.

Genes: 1256209_._3_._peg_._1191, 1256209_._3_._peg_._1192, 1256209_._3_._peg_._1967, 1256209_._3_._peg_._2029, 1256209_._3_._peg_._2358, 1256209_._3_._peg_._886, 1256209_._3_._peg_._2027, 1256209_._3_._peg_._1446, 1256209_._3_._peg_._1493, 1256209_._3_._peg_._2478, 1256209_._3_._peg_._2920, 1256209_._3_._peg_._1005, 1256209_._3_._peg_._1723, 1256209_._3_._peg_._2376, 1256209_._3_._peg_._2620, 1256209_._3_._peg_._1726, 1256209_._3_._peg_._2374, 1256209_._3_._peg_._2622, 1256209_._3_._peg_._1724, 1256209_._3_._peg_._2375, 1256209_._3_._peg_._2619, 1256209_._3_._peg_._1068, 1256209_._3_._peg_._1817, 1256209_._3_._peg_._2372, 1256209_._3_._peg_._2623, 1256209_._3_._peg_._510, 1256209_._3_._peg_._63, 1256209_._3_._peg_._1541, 1256209_._3_._peg_._2438, 1256209_._3_._peg_._2857, 1256209_._3_._peg_._1084, 1256209_._3_._peg_._1362, 1256209_._3_._peg_._25, 1256209_._3_._peg_._23, 1256209_._3_._peg_._24, 1256209_._3_._peg_._1905, 1256209_._3_._peg_._2977, 1256209_._3_._peg_._1907, 1256209_._3_._peg_._1993, 1256209_._3_._peg_._1471, 1256209_._3_._peg_._786, 1256209_._3_._peg_._1135, 1256209_._3_._peg_._2309, 1256209_._3_._peg_._655, 1256209_._3_._peg_._656, 1256209_._3_._peg_._659, 1256209_._3_._peg_._693, 1256209_._3_._peg_._657, 1256209_._3_._peg_._658, 1256209_._3_._peg_._1968, 1256209_._3_._peg_._1496, 1256209_._3_._peg_._1991, 1256209_._3_._peg_._2624, 1256209_._3_._peg_._1130, 1256209_._3_._peg_._2451, 1256209_._3_._peg_._596, 1256209_._3_._peg_._753, 1256209_._3_._peg_._2450, 1256209_._3_._peg_._2452, 1256209_._3_._peg_._1286, 1256209_._3_._peg_._557, 1256209_._3_._peg_._3043, 1256209_._3_._peg_._2999, 1256209_._3_._peg_._486, 1256209_._3_._peg_._3000, 1256209_._3_._peg_._484, 1256209_._3_._peg_._485, 1256209_._3_._peg_._2768, 1256209_._3_._peg_._2770, 1256209_._3_._peg_._934, 1256209_._3_._peg_._2171, 1256209_._3_._peg_._2331, 1256209_._3_._peg_._579, 1256209_._3_._peg_._581, 1256209_._3_._peg_._95, 1256209_._3_._peg_._880, 1256209_._3_._peg_._97, 1256209_._3_._peg_._96, 1256209_._3_._peg_._1757, 1256209_._3_._peg_._1758, 1256209_._3_._peg_._1759, 1256209_._3_._peg_._2990, 1256209_._3_._peg_._163, 1256209_._3_._peg_._1461, 1256209_._3_._peg_._1876, 1256209_._3_._peg_._2463, 1256209_._3_._peg_._2962, 1256209_._3_._peg_._148, 1256209_._3_._peg_._2465, 1256209_._3_._peg_._2746, 1256209_._3_._peg_._683, 1256209_._3_._peg_._2880, 1256209_._3_._peg_._2882, 1256209_._3_._peg_._904, 1256209_._3_._peg_._1322, 1256209_._3_._peg_._1323, 1256209_._3_._peg_._1324, 1256209_._3_._peg_._2846, 1256209_._3_._peg_._116, 1256209_._3_._peg_._1784, 1256209_._3_._peg_._1785, 1256209_._3_._peg_._212, 1256209_._3_._peg_._1769, 1256209_._3_._peg_._1770, 1256209_._3_._peg_._1102, 1256209_._3_._peg_._1511, 1256209_._3_._peg_._749, 1256209_._3_._peg_._83, 1256209_._3_._peg_._1104, 1256209_._3_._peg_._1506, 1256209_._3_._peg_._743, 1256209_._3_._peg_._86, 1256209_._3_._peg_._1105, 1256209_._3_._peg_._631, 1256209_._3_._peg_._744, 1256209_._3_._peg_._85, 1256209_._3_._peg_._1083, 1256209_._3_._peg_._1151

Subsystem: Transport